One subsystem of SRR9274983.asm1 (Gibbons-Lab/2021_microbiome_course_data), a genome-scale metabolic model of an organism or community that the file does not name: 9 reactions and 8 genes.
The model file names no subsystems; reactions are grouped by the subsystem or pathway that their identifiers have in BiGG, VMH, KEGG or MetaCyc, so a group may be only a fragment of its pathway.

1. ALAS
   Glycine + H+ + Succinyl-CoA <=> 5-Amino-4-oxopentanoate + CO2 + CoA  (cytosol)

2. CHOLD3
   Choline + NADP+ => Betaine aldehyde + H+ + NADPH  (cytosol)
   Genes: k141_149_24 or k141_173_25

3. Betaine-aldehyde dehydrogenase, EC 1.2.1.8
   Betaine aldehyde + H2O + NAD+ => Glycine betaine + 2 H+ + NADH  (cytosol)
   Rhea 15305, 15306; KEGG R02565; MetaNetX MNXR96237

4. DABAAT, EC 2.6.1.76
   L-2,4-Diaminobutanoate + 2-Oxoglutarate + H+ => L-Aspartate 4-semialdehyde + L-Glutamate  (cytosol)
   Genes: k141_64_4
   Rhea 11160, 11161; KEGG R06977; MetaNetX MNXR97074

5. Glycine-cleavage complex, EC 1.4.4.2
   Glycine + H+ + Lipoylprotein S2X => S Aminomethyldihydrolipoylprotein CH6NS2X + CO2  (cytosol)
   Genes: k141_120_10 or (k141_120_10 and k141_162_10)
   KEGG R03425; MetaNetX MNXR100067

6. 2-Oxobutanoate dehydrogenase, cytosolic
   2-Oxobutanoate + CoA + NAD+ => CO2 + NADH + Propanoyl-CoA  (cytosol)
   Genes: k141_162_10 or k141_54_13
   Rhea 33223, 33224; MetaNetX MNXR102133

7. SERDA
   L-Serine => 2-aminoprop-2-enoate + H2O + H+  (cytosol)
   Genes: k141_172_23

8. APDH
   2-aminoprop-2-enoate + H2O + H+ => Ammonium + Pyruvate  (cytosol)

9. L-serine ammonia-lyase, EC 4.3.1.15, 4.3.1.17, 4.3.1.19
   L-Serine => H+ + Ammonia + Pyruvate  (cytosol)
   Genes: k141_27_2
   Rhea 19169, 19170; KEGG R00220, R00223; MetaNetX MNXR104339

Genes: k141_149_24, k141_173_25, k141_64_4, k141_120_10, k141_162_10, k141_54_13, k141_172_23, k141_27_2

Subsystem: Glycine, serine and threonine metabolism